Cardiolipin Biosynthesis CL(a-13:0/i-18:0/18:2(9Z,11Z)/i-17:0) (SMP0047202, PW048108)

Organism: Homo sapiens
Category: Disease

Summary:
Cardiolipin (CL) is an important component of the inner mitochondrial membrane where it constitutes about 20% of the total lipid composition. It is essential for the optimal function of numerous enzymes that are involved in mitochondrial energy metabolism. (Wikipedia) Cardiolipin biosynthesis occurs mainly in the mitochondria, but there also exists an alternative synthesis route for CDP-diacylglycerol that takes place in the endoplasmic reticulum. This second route may supplement this pathway. All membrane-localized enzymes are coloured dark green in the image. First, dihydroxyacetone phosphate (or glycerone phosphate) from glycolysis is used by the cytosolic enzyme glycerol-3-phosphate dehydrogenase [NAD(+)] to synthesize sn-glycerol 3-phosphate. Second, the mitochondrial outer membrane enzyme glycerol-3-phosphate acyltransferase esterifies an acyl-group to the sn-1 position of sn-glycerol 3-phosphate to form 1-acyl-sn-glycerol 3-phosphate (lysophosphatidic acid or LPA). Third, the enzyme 1-acyl-sn-glycerol-3-phosphate acyltransferase converts LPA into phosphatidic acid (PA or 1,2-diacyl-sn-glycerol 3-phosphate) by esterifying an acyl-group to the sn-2 position of the glycerol backbone. PA is then transferred to the inner mitochondrial membrane to continue cardiolipin synthesis. Fourth, magnesium-dependent phosphatidate cytidylyltransferase catalyzes the conversion of PA into CDP-diacylglycerol. Fifth, CDP-diacylglycerol--glycerol-3-phosphate 3-phosphatidyltransferase synthesizes phosphatidylglycerophosphate (PGP). Sixth, phosphatidylglycerophosphatase and protein-tyrosine phosphatase dephosphorylates PGP to form phosphatidylglycerol (PG). Last, cardiolipin synthase catalyzes the synthesis of cardiolipin by transferring a phosphatidyl group from a second CDP-diacylglycerol to PG. It requires a divalent metal cation cofactor. Newly synthesized cardiolipins undergo remodeling, a process carried out by the enzyme tafazzin. A mutated tafazzin gene disrupts this post-synthetic remodeling and causes Barth syndrome (BTHS), an X-linked human disease (PMID: 16973164). BTHS patients seem to lack acyl specificity and consequently, many potential cardiolipin species can exist (PMID: 16226238).

Proteins:
Phosphatidate cytidylyltransferase 2 (CDS2, O95674); Cardiolipin synthase (CRLS1, Q9UJA2); CDP-diacylglycerol--glycerol-3-phosphate 3-phosphatidyltransferase, mitochondrial (PGS1, Q32NB8); Glycerol-3-phosphate acyltransferase 1, mitochondrial (GPAM, Q9HCL2); Glycerol-3-phosphate dehydrogenase [NAD(+)], cytoplasmic (GPD1, P21695); Phosphatidylglycerophosphatase and protein-tyrosine phosphatase 1 (PTPMT1, Q8WUK0); 1-acyl-sn-glycerol-3-phosphate acyltransferase epsilon (AGPAT5, Q9NUQ2)

Metabolites:
Anteisotridecanoyl-CoA; CDP-DG(18:2(9Z,11Z)/i-17:0); CDP-DG(a-13:0/i-18:0); CL(a-13:0/i-18:0/18:2(9Z,11Z)/i-17:0); Coenzyme A; Cytidine monophosphate; Cytidine triphosphate; Dihydroxyacetone phosphate; Glycerol 3-phosphate; Hydrogen Ion; Isooctadecanoyl-CoA; LPA(a-13:0/0:0); NAD; NADH; PA(a-13:0/i-18:0); PG(a-13:0/i-18:0); PGP(a-13:0/i-18:0); Phosphate; Pyrophosphate; Water

Steps:
1. NADH + Dihydroxyacetone phosphate + Hydrogen Ion => NAD + Glycerol 3-phosphate; enzyme: Glycerol-3-phosphate dehydrogenase [NAD(+)], cytoplasmic (GPD1)
2. Anteisotridecanoyl-CoA + Glycerol 3-phosphate => Coenzyme A + LPA(a-13:0/0:0); enzyme: Glycerol-3-phosphate acyltransferase 1, mitochondrial (GPAM)
3. Isooctadecanoyl-CoA + LPA(a-13:0/0:0) => Coenzyme A + PA(a-13:0/i-18:0); enzyme: 1-acyl-sn-glycerol-3-phosphate acyltransferase epsilon (AGPAT5)
4. Cytidine triphosphate + PA(a-13:0/i-18:0) => CDP-DG(a-13:0/i-18:0) + Pyrophosphate; enzyme: Phosphatidate cytidylyltransferase 2 (CDS2); EC 2.7.7.41
5. CDP-DG(a-13:0/i-18:0) + Glycerol 3-phosphate => Cytidine monophosphate + PGP(a-13:0/i-18:0); enzyme: CDP-diacylglycerol--glycerol-3-phosphate 3-phosphatidyltransferase, mitochondrial (PGS1); EC 2.7.8.5
6. Water + PGP(a-13:0/i-18:0) => PG(a-13:0/i-18:0) + Phosphate; enzyme: Phosphatidylglycerophosphatase and protein-tyrosine phosphatase 1 (PTPMT1)
7. PG(a-13:0/i-18:0) + CDP-DG(18:2(9Z,11Z)/i-17:0) => Cytidine monophosphate + CL(a-13:0/i-18:0/18:2(9Z,11Z)/i-17:0); enzyme: Cardiolipin synthase (CRLS1)

Linked pathways:
Glycolysis via Dihydroxyacetone phosphate

References:
PMID 16678169, PMID 21173190, PMID 22409430, PMID 18238778, PMID 16460752, PMID 24549054, PMID 7772607, PMID 14702039, PMID 17974005